Sphingolipid metabolism in Lactobacillus acidophilus CFH
Subsystem of Lactobacillus acidophilus CFH (Tjmoutinho/Lactobacillus), a genome-scale metabolic model of Lactobacillus acidophilus CFH. It holds 4 reactions and 4 genes.
The model file names no subsystems; reactions are grouped by the subsystem or pathway that their identifiers have in BiGG, VMH, KEGG or MetaCyc, so a group may be only a fragment of its pathway.

1. beta-D-Galactosyl-1,4-beta-D-glucosylceramide galactohydrolase (rxn11567_c), EC 3.2.1.23
   H2O + LacCer ⇌ Galactose + Glucocerebroside  (cytosol)
   Genes: 1421011_._4_._peg_._1088 or 1421011_._4_._peg_._680

2. beta-D-Galactosyl-1,4-beta-D-glucosylceramide galactohydrolase (rxn02409_c), EC 3.2.1.23
   H2O + LacCer ⇌ beta D-Galactose + Glucocerebroside  (cytosol)
   Genes: 1421011_._4_._peg_._1088 or 1421011_._4_._peg_._680

3. Sphingomyelin cholinephosphohydrolase (rxn01844_c), EC 3.1.4.12
   H2O + Sphingomyelin ⇌ H+ + Ceramide + Phosphocholine  (cytosol)
   Genes: 1421011_._4_._peg_._3

4. Acylneuraminyl hydrolase (rxn02821_c), EC 3.2.1.18
   Neu5Ac + Cerebroside ⇌ H2O + GM4  (cytosol)
   Genes: 1421011_._4_._peg_._64

Genes: 1421011_._4_._peg_._1088, 1421011_._4_._peg_._680, 1421011_._4_._peg_._3, 1421011_._4_._peg_._64